AGORA 1.03 Bifidobacterium animalis lactis Bl-04, ATCC SD5219: Histidine metabolism
Organism: Bifidobacterium animalis lactis Bl-04, ATCC SD5219
11 reactions and 9 genes.

- ATP + 5-Phospho-alpha-D-ribose 1-diphosphate => Diphosphate + 1-(5-Phosphoribosyl)-ATP in the cytosol. ATP phosphoribosyltransferase (EC 2.4.2.17), encoded by 580050.13.peg.803.
- H2O + 1-(5-Phosphoribosyl)-ATP => H+ + Diphosphate + 1-(5-Phosphoribosyl)-AMP in the cytosol. phosphoribosyl-ATP pyrophosphatase (EC 3.6.1.31), encoded by 580050.13.peg.802 and 580050.13.peg.793.
- H2O + 1-(5-Phosphoribosyl)-AMP => 1-(5-Phosphoribosyl)-5-[(5-phosphoribosylamino)methylideneamino]imidazole-4-carboxamide in the cytosol. phosphoribosyl-AMP cyclohydrolase (EC 3.5.4.19), encoded by 580050.13.peg.802 and 580050.13.peg.793.
- 1-(5-Phosphoribosyl)-5-[(5-phosphoribosylamino)methylideneamino]imidazole-4-carboxamide <=> 5-[(5-phospho-1-deoxyribulos-1-ylamino)methylideneamino]-1-(5-phosphoribosyl)imidazole-4-carboxamide in the cytosol. 1-(5-phosphoribosyl)-5-[(5-phosphoribosylamino)methylideneamino)imidazole-4-carboxamide isomerase (EC 5.3.1.16), encoded by 580050.13.peg.1229.
- L-glutamine + 5-[(5-phospho-1-deoxyribulos-1-ylamino)methylideneamino]-1-(5-phosphoribosyl)imidazole-4-carboxamide => 5-Amino-1-(5-Phospho-D-ribosyl)imidazole-4-carboxamide + D-erythro-1-(Imidazol-4-yl)glycerol 3-phosphate + L-glutamate(1-) + H+ in the cytosol. Imidazole-glycerol-3-phosphate synthase (EC 2.4.2.-, 4.1.3.-, 4.3.2.), encoded by 580050.13.peg.1230 or 580050.13.peg.976.
- D-erythro-1-(Imidazol-4-yl)glycerol 3-phosphate => H2O + 3-(Imidazol-4-yl)-2-oxopropyl phosphate in the cytosol. imidazoleglycerol-phosphate dehydratase (EC 4.2.1.19), encoded by 580050.13.peg.1232.
- 2-Oxoglutarate + L-Histidinol phosphate <=> L-glutamate(1-) + 3-(Imidazol-4-yl)-2-oxopropyl phosphate in the cytosol. Histidinol-phosphate aminotransferase (EC 2.6.1.9), encoded by 580050.13.peg.1233.
- H2O + L-Histidinol phosphate => L-Histidinol + phosphate in the cytosol. histidinol-phosphatase (EC 3.1.3.15), no gene assigned.
- H2O + L-Histidinol + 2 NAD+ => 3 H+ + L-histidine + 2 NADH in the cytosol. histidinol dehydrogenase (EC 1.1.1.23), encoded by 580050.13.peg.1234.
- L-Histidinol + NAD+ <=> H+ + L-Histidinal + NADH in the cytosol. L-histidinol:NAD+ oxidoreductase, encoded by 580050.13.peg.1234.
- H2O + L-Histidinal + NAD+ => 2 H+ + L-histidine + NADH in the cytosol. L-histidinal:NAD+ oxidoreductase, encoded by 580050.13.peg.1234.

Genes: 580050.13.peg.803, 580050.13.peg.1234, 580050.13.peg.1233, 580050.13.peg.1230, 580050.13.peg.976, 580050.13.peg.1232, 580050.13.peg.802, 580050.13.peg.793, 580050.13.peg.1229